One subsystem of Lactobacillus pantheris DSM 15945 = JCM 12539 = NBRC 106106 (Tjmoutinho/Lactobacillus), a genome-scale metabolic model of Lacticaseibacillus pantheris DSM 15945 = JCM 12539 = NBRC 106106: 17 reactions and 5 genes.
The model file names no subsystems; reactions are grouped by the subsystem or pathway that their identifiers have in BiGG, VMH, KEGG or MetaCyc, so a group may be only a fragment of its pathway.

1. L-Glutamate:tRNA(Glu) ligase (AMP-forming), EC 6.1.1.17, 6.1.1.24
   ATP + L-Glutamate + tRNA-Glu -> PPi + AMP + H+ + L-Glutamyl-tRNA-Glu  (cytosol)
   Genes: 1423783_._3_._peg_._1242 or 1423783_._3_._peg_._1243 or 1423783_._3_._peg_._1244

2. precorrin-8X methylmutase, EC 5.4.1.2, 5.4.99.60
   2 H+ + Cobalt-precorrin 8 <-> Cobyrinate  (cytosol)
   Genes: 1423783_._3_._peg_._1966 or 1423783_._3_._peg_._1967

3. Precorrin 8X 11,12-methylmutase, EC 5.4.1.2, 5.4.99.61
   3 H+ + Precorrin 8 <-> Hydrogenobyrinate  (cytosol)
   Genes: 1423783_._3_._peg_._1966 or 1423783_._3_._peg_._1967

4. Fe(II):oxygen oxidoreductase, EC 1.16.3.1
   2 H2O + 4 fe3 -> O2 + 4 H+ + 4 Fe2+  (cytosol)

5. S-Adenosyl-L-methionine:uroporphyrin-III C-methyltransferase, EC 4.99.1.4
   Sirohydrochlorin + Fe2+ -> 2 H+ + Siroheme  (cytosol)

6. ATP:cobinamide Cobeta-adenosyltransferase, EC 2.5.1.17
   ATP + H+ + Cobinamide -> Triphosphate + Adenosyl cobinamide  (cytosol)

7. Adenosyl cobinamide kinase, EC 2.7.1.156
   ATP + Adenosyl cobinamide -> ADP + H+ + Adenosyl cobinamide phosphate  (cytosol)

8. Adenosyl cobinamide phosphate guanyltransferase, EC 2.7.7.62
   GTP + Adenosyl cobinamide phosphate -> PPi + H+ + Adenosylcobinamide-GDP  (cytosol)

9. Adenosylcobalamin 5'-phosphate synthase, EC 2.7.8.26
   alpha-Ribazole + Adenosylcobinamide-GDP -> H+ + GMP + Calomide  (cytosol)

10. protoheme ferro-lyase (protoporphyrin-forming), EC 4.99.1.1
   Heme + 2 H+ -> Protoporphyrin + Fe2+  (cytosol)

11. Protoporphyrinogen-IX:oxygen oxidoreductase, EC 1.3.3.4
   6 H2O + 2 Protoporphyrin -> 3 O2 + 2 ProtoporphyrinogenIX  (cytosol)

12. Coproporphyrinogen:oxygen oxidoreductase(decarboxylating), EC 1.3.3.3
   2 H2O + 2 CO2 + ProtoporphyrinogenIX -> O2 + 2 H+ + CoproporphyrinogenIII  (cytosol)

13. Uroporphyrinogen-III carboxy-lyase, EC 4.1.1.37
   4 CO2 + CoproporphyrinogenIII -> 4 H+ + UroporphyrinogenIII  (cytosol)

14. S-Adenosyl-L-methionine:uroporphyrin-III C-methyltransferase, EC 2.1.1.107
   2 S-Adenosyl-L-methionine + UroporphyrinogenIII -> 2 S-Adenosyl-homocysteine + H+ + Precorrin 2  (cytosol)

15. S-Adenosyl-L-methionine:uroporphyrin-III C-methyltransferase, EC 1.3.1.76
   NAD + Precorrin 2 -> NADH + 2 H+ + Sirohydrochlorin  (cytosol)

16. Nicotinate-nucleotide:dimethylbenzimidazole phospho-D-ribosyltransferase, EC 2.4.2.21
   Nicotinate ribonucleotide + Dimethylbenzimidazole -> H+ + Niacin + alpha-Ribazole 5'-phosphate  (cytosol)

17. alpha-ribazole 5-phosphate phosphatase, EC 3.1.3.73
   H2O + alpha-Ribazole 5'-phosphate -> Phosphate + alpha-Ribazole  (cytosol)

Genes: 1423783_._3_._peg_._1242, 1423783_._3_._peg_._1243, 1423783_._3_._peg_._1244, 1423783_._3_._peg_._1966, 1423783_._3_._peg_._1967

Subsystem: Porphyrin and chlorophyll metabolism